Pathway: Metabolic pathways - Halothiobacillus diazotrophicus (part 4 of 6)
KEGG pathway haz01100
Organism: Halothiobacillus diazotrophicus (Prokaryotes > Bacteria > other Gammaproteobacteria > Halothiobacillus)
Derived from the reference map by orthology, which does not show that the pathway is active here.

## Pyridoxal phosphate biosynthesis, erythrose-4P => pyridoxal-P (module M00124, partly present)
(3) 2-Oxo-3-hydroxy-4-phosphobutanoate <=> O-Phospho-4-hydroxy-L-threonine. O-Phospho-4-hydroxy-L-threonine + 2-Oxoglutarate <=> 2-Oxo-3-hydroxy-4-phosphobutanoate + L-Glutamate (R05085, EC 2.6.1.52). Catalysed by phosphoserine aminotransferase: A9404_04670, A9404_06960.
(4) O-Phospho-4-hydroxy-L-threonine <=> 2-Amino-3-oxo-4-phosphonooxybutyrate. O-Phospho-4-hydroxy-L-threonine + NAD+ <=> 2-Amino-3-oxo-4-phosphonooxybutyrate + NADH + H+ (R05681, EC 1.1.1.262). Catalysed by 4-hydroxythreonine-4-phosphate dehydrogenase: A9404_06040.
(5) 2-Amino-3-oxo-4-phosphonooxybutyrate <=> 3-Amino-2-oxopropyl phosphate. 2-Amino-3-oxo-4-phosphonooxybutyrate <=> 3-Amino-2-oxopropyl phosphate + CO2 (R07406, EC 1.1.1.262). Catalysed by 4-hydroxythreonine-4-phosphate dehydrogenase: A9404_06040.
(6) 3-Amino-2-oxopropyl phosphate <=> Pyridoxine phosphate. 3-Amino-2-oxopropyl phosphate + 1-Deoxy-D-xylulose 5-phosphate <=> Pyridoxine phosphate + Orthophosphate + 2 H2O (R05838, EC 2.6.99.2). Catalysed by pyridoxine 5-phosphate synthase: A9404_05315.
(7) Pyridoxine phosphate <=> Pyridoxal phosphate. Pyridoxine phosphate + Oxygen <=> Hydrogen peroxide + Pyridoxal phosphate (R00278, EC 1.4.3.5). Catalysed by pyridoxamine 5'-phosphate oxidase: A9404_09260.

## Purine degradation, xanthine => urea (module M00546, partly present)
(1) Xanthine <=> Urate. Reaction R02103 (A9404_00820, A9404_00815), as in step 7 of module M00958.
(2) Urate <=> 5-Hydroxyisourate. Reaction R02106 or R09514. No gene is listed for this step.
(3) 5-Hydroxyisourate <=> 5-Hydroxy-2-oxo-4-ureido-2,5-dihydro-1H-imidazole-5-carboxylate. 5-Hydroxyisourate + H2O <=> 5-Hydroxy-2-oxo-4-ureido-2,5-dihydro-1H-imidazole-5-carboxylate (R06601, EC 3.5.2.17). Catalysed by 5-hydroxyisourate hydrolase: A9404_00800.
(4) 5-Hydroxy-2-oxo-4-ureido-2,5-dihydro-1H-imidazole-5-carboxylate <=> (S)-Allantoin. 5-Hydroxy-2-oxo-4-ureido-2,5-dihydro-1H-imidazole-5-carboxylate <=> (S)-Allantoin + CO2 (R06604, EC 4.1.1.97). Catalysed by 2-oxo-4-hydroxy-4-carboxy-5-ureidoimidazoline decarboxylase: A9404_00805.
(5) (S)-Allantoin <=> Allantoate. (S)-Allantoin + H2O <=> Allantoate (R02425, EC 3.5.2.5). Catalysed by allantoinase: A9404_00845.
(6) Allantoate <=> Urea. Allantoate + H2O <=> (S)-Ureidoglycolate + Urea (R02422, EC 3.5.3.4). Catalysed by allantoicase: A9404_00850.

## Biotin biosynthesis, pimeloyl-ACP/CoA => biotin (module M00123, partly present)
(1) Pimeloyl-[acyl-carrier protein] <=> 8-Amino-7-oxononanoate. Pimeloyl-[acyl-carrier protein] + L-Alanine <=> 8-Amino-7-oxononanoate + Acyl-carrier protein + CO2 (R10124, EC 2.3.1.47). Catalysed by 8-amino-7-oxononanoate synthase: A9404_10120.
(2) New starting compound: Pimeloyl-CoA <=> 8-Amino-7-oxononanoate. Pimeloyl-CoA + L-Alanine <=> 8-Amino-7-oxononanoate + CoA + CO2 (R03210, EC 2.3.1.47). Catalysed by 8-amino-7-oxononanoate synthase: A9404_10120.
(3) 8-Amino-7-oxononanoate <=> 7,8-Diaminononanoate. S-Adenosyl-L-methionine + 8-Amino-7-oxononanoate <=> S-Adenosyl-4-methylthio-2-oxobutanoate + 7,8-Diaminononanoate (R03231, EC 2.6.1.62). Catalysed by adenosylmethionine---8-amino-7-oxononanoate aminotransferase: A9404_07220.
(4) 7,8-Diaminononanoate <=> Dethiobiotin. ATP + 7,8-Diaminononanoate + CO2 <=> ADP + Orthophosphate + Dethiobiotin (R03182, EC 6.3.3.3). Catalysed by dethiobiotin synthetase: A9404_06615.
(5) Dethiobiotin <=> Biotin. Reaction R01078. No gene is listed for this step.

## Tyrosine biosynthesis, chorismate => HPP => tyrosine (module M00025, partly present)
(1) Chorismate <=> Prephenate (R01715, EC 5.4.99.5). Catalysed by chorismate mutase / prephenate dehydratase: A9404_04660.
(2) Prephenate <=> 3-(4-Hydroxyphenyl)pyruvate. Prephenate + NAD+ <=> 3-(4-Hydroxyphenyl)pyruvate + CO2 + NADH + H+ (R01728, EC 1.3.1.12). Catalysed by prephenate dehydrogenase: A9404_04650.
(3) 3-(4-Hydroxyphenyl)pyruvate <=> L-Tyrosine. L-Tyrosine + 2-Oxoglutarate <=> 3-(4-Hydroxyphenyl)pyruvate + L-Glutamate (R00734, EC 2.6.1.1, 2.6.1.9). Catalysed by aspartate aminotransferase: A9404_10715; histidinol-phosphate aminotransferase: A9404_01200, A9404_04655.

## GABA (gamma-Aminobutyrate) shunt (module M00027, partly present)
(1) L-Glutamate <=> 4-Aminobutanoate. Reaction R00261. No gene is listed for this step.
(2) 4-Aminobutanoate <=> Succinate semialdehyde. 4-Aminobutanoate + 2-Oxoglutarate <=> Succinate semialdehyde + L-Glutamate (R01648, EC 2.6.1.19). Catalysed by 4-aminobutyrate aminotransferase: A9404_08900.
(3) Succinate semialdehyde <=> Succinate. Succinate semialdehyde + NAD+ + H2O <=> Succinate + NADH + H+ (R00713, EC 1.2.1.16). Catalysed by succinate-semialdehyde dehydrogenase / glutarate-semialdehyde dehydrogenase: A9404_05390, gabD (A9404_08910). Alternatively: Succinate semialdehyde + NADP+ + H2O <=> Succinate + NADPH + H+ (R00714, EC 1.2.1.16, 1.2.1.79). Catalysed by succinate-semialdehyde dehydrogenase / glutarate-semialdehyde dehydrogenase: A9404_05390, gabD.

## Polyamine biosynthesis, arginine => agmatine => putrescine => spermidine (module M00133, partly present)
(1) L-Arginine <=> Agmatine. L-Arginine <=> Agmatine + CO2 (R00566, EC 4.1.1.19). Catalysed by arginine decarboxylase: A9404_03965.
(2) Agmatine <=> Putrescine. Agmatine + H2O <=> Putrescine + Urea (R01157, EC 3.5.3.11). Catalysed by agmatinase: A9404_08960.
(3) New starting compound: S-Adenosyl-L-methionine <=> S-Adenosylmethioninamine. Reaction R00178. No gene is listed for this step.
(4) S-Adenosylmethioninamine + Putrescine <=> Spermidine. S-Adenosylmethioninamine + Putrescine <=> 5'-Methylthioadenosine + Spermidine (R01920, EC 2.5.1.16). Catalysed by spermidine synthase: A9404_09645.

## C1-unit interconversion, prokaryotes (module M00140, partly present)
(1) Tetrahydrofolate <=> 5,10-Methylenetetrahydrofolate. 5,10-Methylenetetrahydrofolate + Glycine + H2O <=> Tetrahydrofolate + L-Serine (R00945, EC 2.1.2.1). Catalysed by glycine hydroxymethyltransferase: glyA (A9404_06540).
(2) 5,10-Methylenetetrahydrofolate <=> 5,10-Methenyltetrahydrofolate. 5,10-Methylenetetrahydrofolate + NADP+ <=> 5,10-Methenyltetrahydrofolate + NADPH (R01220, EC 1.5.1.5). Catalysed by methylenetetrahydrofolate dehydrogenase (NADP+) / methenyltetrahydrofolate cyclohydrolase: A9404_11205.
(3) 5,10-Methenyltetrahydrofolate <=> 10-Formyltetrahydrofolate. 5,10-Methenyltetrahydrofolate + H2O <=> 10-Formyltetrahydrofolate + H+ (R01655, EC 3.5.4.9). Catalysed by methylenetetrahydrofolate dehydrogenase (NADP+) / methenyltetrahydrofolate cyclohydrolase: A9404_11205.
(4) 10-Formyltetrahydrofolate <=> Tetrahydrofolate. Reaction R00943. No gene is listed for this step.

## Pantothenate biosynthesis, valine/L-aspartate => pantothenate (module M00119, partly present)
(1) L-Valine <=> 3-Methyl-2-oxobutanoic acid. Reaction R01214 (A9404_09870), as in step 5 of module M00019.
(2) 3-Methyl-2-oxobutanoic acid <=> 2-Dehydropantoate. 5,10-Methylenetetrahydrofolate + 3-Methyl-2-oxobutanoic acid + H2O <=> Tetrahydrofolate + 2-Dehydropantoate (R01226, EC 2.1.2.11). Catalysed by 3-methyl-2-oxobutanoate hydroxymethyltransferase: A9404_04480.
(3) 2-Dehydropantoate <=> (R)-Pantoate. Reaction R02472. No gene is listed for this step.
(4) New starting compound: L-Aspartate <=> beta-Alanine. Reaction R00489. No gene is listed for this step.
(5) (R)-Pantoate + beta-Alanine <=> Pantothenate. ATP + (R)-Pantoate + beta-Alanine <=> AMP + Diphosphate + Pantothenate (R02473, EC 6.3.2.1). Catalysed by pantoate--beta-alanine ligase: A9404_04475.

## Isoleucine biosynthesis, pyruvate => 2-oxobutanoate (module M00535, partly present)
(1) Pyruvate <=> (R)-2-Methylmalate. Reaction R07399. No gene is listed for this step.
(2) (R)-2-Methylmalate <=> 2-Methylmaleate. (R)-2-Methylmalate <=> 2-Methylmaleate + H2O (R03896, EC 4.2.1.35). Catalysed by 3-isopropylmalate/(R)-2-methylmalate dehydratase large subunit: A9404_02955; 3-isopropylmalate/(R)-2-methylmalate dehydratase small subunit: A9404_02960.
(3) 2-Methylmaleate <=> D-erythro-3-Methylmalate. 2-Methylmaleate + H2O <=> D-erythro-3-Methylmalate (R03898, EC 4.2.1.35). Catalysed by 3-isopropylmalate/(R)-2-methylmalate dehydratase large subunit: A9404_02955; 3-isopropylmalate/(R)-2-methylmalate dehydratase small subunit: A9404_02960.
(4) D-erythro-3-Methylmalate <=> 2-Oxobutanoate. 2-Oxobutanoate + CO2 + NADH + H+ <=> D-erythro-3-Methylmalate + NAD+ (R00994, EC 1.1.1.85). Catalysed by 3-isopropylmalate dehydrogenase: A9404_02970.

## Thiamine salvage pathway, HMP/HET => TMP (module M00899, partly present)
(1) 5-(2-Hydroxyethyl)-4-methylthiazole <=> 4-Methyl-5-(2-phosphooxyethyl)thiazole. Reaction R04448. No gene is listed for this step.
(2) New starting compound: 4-Amino-5-hydroxymethyl-2-methylpyrimidine <=> 4-Amino-2-methyl-5-(phosphooxymethyl)pyrimidine. ATP + 4-Amino-5-hydroxymethyl-2-methylpyrimidine <=> ADP + 4-Amino-2-methyl-5-(phosphooxymethyl)pyrimidine (R03471, EC 2.7.1.49). Catalysed by hydroxymethylpyrimidine/phosphomethylpyrimidine kinase: A9404_02915.
(3) 4-Amino-2-methyl-5-(phosphooxymethyl)pyrimidine <=> 4-Amino-5-hydroxymethyl-2-methylpyrimidine diphosphate. Reaction R04509 (A9404_02915), as in step 7 of module M00895.
(4) 4-Amino-5-hydroxymethyl-2-methylpyrimidine diphosphate + 4-Methyl-5-(2-phosphooxyethyl)thiazole <=> Thiamin monophosphate. 4-Amino-5-hydroxymethyl-2-methylpyrimidine diphosphate + 4-Methyl-5-(2-phosphooxyethyl)thiazole <=> Diphosphate + Thiamin monophosphate (R03223, EC 2.5.1.3). Catalysed by thiamine-phosphate pyrophosphorylase: A9404_05865.

## Serine biosynthesis, glycerate-3P => serine (module M00020, partly present)
(1) 3-Phospho-D-glycerate <=> 3-Phosphonooxypyruvate. 3-Phospho-D-glycerate + NAD+ <=> 3-Phosphonooxypyruvate + NADH + H+ (R01513, EC 1.1.1.95). Catalysed by D-3-phosphoglycerate dehydrogenase / 2-oxoglutarate reductase: A9404_04665.
(2) 3-Phosphonooxypyruvate <=> O-Phospho-L-serine. O-Phospho-L-serine + 2-Oxoglutarate <=> 3-Phosphonooxypyruvate + L-Glutamate (R04173, EC 2.6.1.52). Catalysed by phosphoserine aminotransferase: A9404_04670, A9404_06960.
(3) O-Phospho-L-serine <=> L-Serine. Reaction R00582. No gene is listed for this step.

## C10-C20 isoprenoid biosynthesis, bacteria (module M00364, partly present)
(1) Dimethylallyl diphosphate + Isopentenyl diphosphate <=> Geranyl diphosphate. Dimethylallyl diphosphate + Isopentenyl diphosphate <=> Diphosphate + Geranyl diphosphate (R01658, EC 2.5.1.1). Catalysed by farnesyl diphosphate synthase: A9404_05760.
(2) Geranyl diphosphate + Isopentenyl diphosphate <=> trans,trans-Farnesyl diphosphate. Geranyl diphosphate + Isopentenyl diphosphate <=> Diphosphate + trans,trans-Farnesyl diphosphate (R02003, EC 2.5.1.10). Catalysed by farnesyl diphosphate synthase: A9404_05760.
(3) trans,trans-Farnesyl diphosphate + Isopentenyl diphosphate <=> Geranylgeranyl diphosphate. Reaction R02061. No gene is listed for this step.

## Methionine degradation (module M00035, partly present)
(1) L-Methionine <=> S-Adenosyl-L-methionine. Orthophosphate + Diphosphate + S-Adenosyl-L-methionine <=> ATP + L-Methionine + H2O (R00177, EC 2.5.1.6). Catalysed by S-adenosylmethionine synthetase: A9404_07195.
(2) S-Adenosyl-L-methionine <=> S-Adenosyl-L-homocysteine. Reaction R04858. No gene is listed for this step.
(3) S-Adenosyl-L-homocysteine <=> L-Homocysteine. S-Adenosyl-L-homocysteine + H2O <=> Adenosine + L-Homocysteine (R00192, EC 3.13.2.1). Catalysed by adenosylhomocysteinase: A9404_07200.
(4) L-Serine + L-Homocysteine <=> L-Cystathionine. Reaction R01290. No gene is listed for this step.

## Glycogen degradation, glycogen => glucose-6P (module M00855, partly present)
(1) Starch <=> D-Glucose 1-phosphate. Starch + Orthophosphate <=> Amylose + D-Glucose 1-phosphate (R02111, EC 2.4.1.1). Catalysed by glycogen phosphorylase: A9404_06460, A9404_06870; 4-alpha-glucanotransferase: A9404_01255.
(2) D-Glucose 1-phosphate <=> D-Glucose 6-phosphate (R08639, EC 5.4.2.2). Catalysed by phosphoglucomutase: A9404_06405.

## CDP-Abe biosynthesis, Glc-1P => CDP-Abe (module M01030, partly present)
(1) D-Glucose 1-phosphate <=> CDP-glucose. CTP + D-Glucose 1-phosphate <=> Diphosphate + CDP-glucose (R00956, EC 2.7.7.33). Catalysed by glucose-1-phosphate cytidylyltransferase: A9404_10325.
(2) CDP-glucose <=> CDP-4-dehydro-6-deoxy-D-glucose. CDP-glucose <=> CDP-4-dehydro-6-deoxy-D-glucose + H2O (R02426, EC 4.2.1.45). Catalysed by CDP-glucose 4,6-dehydratase: A9404_10320.
(3) CDP-4-dehydro-6-deoxy-D-glucose <=> CDP-4-dehydro-3,6-dideoxy-D-glucose. Reaction R03391 or R03392. No gene is listed for this step.
(4) CDP-4-dehydro-3,6-dideoxy-D-glucose <=> CDP-abequose. Reaction R08711. No gene is listed for this step.

## UDP-GalNAcA biosynthesis, UDP-GlcNAc => UDP-GalNAcA (module M01036, partly present)
(1) UDP-N-acetyl-alpha-D-glucosamine <=> UDP-N-acetyl-2-amino-2-deoxy-D-glucuronate. UDP-N-acetyl-alpha-D-glucosamine + 2 NAD+ + H2O <=> UDP-N-acetyl-2-amino-2-deoxy-D-glucuronate + 2 NADH + 2 H+ (R00421, EC 1.1.1.136). Catalysed by UDP-N-acetyl-D-glucosamine/UDP-N-acetyl-D-galactosamine dehydrogenase: A9404_10330.
(2) UDP-N-acetyl-2-amino-2-deoxy-D-glucuronate <=> UDP-N-acetyl-D-galactosaminuronic acid. Reaction R08706. No gene is listed for this step.
(3) From the substrate of step 1: UDP-N-acetyl-alpha-D-glucosamine <=> UDP-N-acetyl-D-galactosamine. Reaction R00418. No gene is listed for this step.
(4) UDP-N-acetyl-D-galactosamine <=> UDP-N-acetyl-D-galactosaminuronic acid. UDP-N-acetyl-D-galactosamine + 2 NAD+ + H2O <=> UDP-N-acetyl-D-galactosaminuronic acid + 2 NADH + 2 H+ (R06894, EC 1.1.1.-). Catalysed by UDP-N-acetyl-D-glucosamine/UDP-N-acetyl-D-galactosamine dehydrogenase: A9404_10330.

## Further reactions
* 2-Hydroxymuconate <=> gamma-Oxalocrotonate (R03966, EC 5.3.2.6). Catalysed by 4-oxalocrotonate tautomerase: A9404_11800.
* 2-Hydroxy-5-methyl-cis,cis-muconate <=> 2-Oxo-5-methyl-cis-muconate (R05389, EC 5.3.2.6). Catalysed by 4-oxalocrotonate tautomerase: A9404_11800.
* 2-Oxoglutarate + Acetyl-CoA <=> (R)-2-Hydroxybutane-1,2,4-tricarboxylate. Acetyl-CoA + H2O + 2-Oxoglutarate <=> (R)-2-Hydroxybutane-1,2,4-tricarboxylate + CoA (R00271, EC 2.3.3.14). Catalysed by homocitrate synthase NifV: A9404_01550.
* 2-Oxoglutarate <=> L-Glutamate. L-Glutamate + NADP+ + H2O <=> 2-Oxoglutarate + Ammonia + NADPH + H+ (R00248, EC 1.4.1.13). Catalysed by glutamate synthase (NADPH) large chain: A9404_07595; glutamate synthase (NADPH) small chain: A9404_06735.
* 5'-Methylthioadenosine <=> 5-Methylthio-D-ribose. 5'-Methylthioadenosine + H2O <=> Adenine + 5-Methylthio-D-ribose (R01401, EC 3.2.2.9). Catalysed by adenosylhomocysteine nucleosidase: A9404_00905.
* 5'-Methylthioadenosine <=> S-Methyl-5-thio-D-ribose 1-phosphate. 5'-Methylthioadenosine + Orthophosphate <=> Adenine + S-Methyl-5-thio-D-ribose 1-phosphate (R01402, EC 2.4.2.28). Catalysed by purine-nucleoside/S-methyl-5'-thioadenosine phosphorylase / adenosine deaminase: A9404_10900.
* Geranylgeranyl diphosphate <=> Prephytoene diphosphate. 2 Geranylgeranyl diphosphate <=> Diphosphate + Prephytoene diphosphate (R02065, EC 2.5.1.32). Catalysed by 15-cis-phytoene synthase: A9404_03250.
* Prephytoene diphosphate <=> 15-cis-Phytoene. Prephytoene diphosphate <=> Diphosphate + 15-cis-Phytoene (R04218, EC 2.5.1.32). Catalysed by 15-cis-phytoene synthase: A9404_03250.
* 5-Oxopentanoate <=> Glutarate. 5-Oxopentanoate + NAD+ + H2O <=> Glutarate + NADH + H+ (R02401, EC 1.2.1.20). Catalysed by succinate-semialdehyde dehydrogenase / glutarate-semialdehyde dehydrogenase: A9404_05390, gabD.
* D-Glycerate <=> 2-Phospho-D-glycerate. D-Glycerate + ATP <=> 2-Phospho-D-glycerate + ADP (R08572, EC 2.7.1.165). Catalysed by glycerate 2-kinase: A9404_04300.
* D-Ribulose 1,5-bisphosphate <=> 2-Phosphoglycolate + 3-Phospho-D-glycerate. D-Ribulose 1,5-bisphosphate + Oxygen <=> 3-Phospho-D-glycerate + 2-Phosphoglycolate (R03140, EC 4.1.1.39). Catalysed by ribulose-bisphosphate carboxylase large chain: A9404_06235, A9404_06275; ribulose-bisphosphate carboxylase small chain: A9404_06280.
* 2-Phosphoglycolate <=> Glycolate. 2-Phosphoglycolate + H2O <=> Glycolate + Orthophosphate (R01334, EC 3.1.3.18). Catalysed by phosphoglycolate phosphatase: A9404_09975, A9404_12715.
* Glycolate + Oxygen <=> Glyoxylate + Hydrogen peroxide (R00475, EC 1.1.3.15). Catalysed by glycolate dehydrogenase iron-sulfur subunit: A9404_10845.
* Glycine <=> Ammonia. Glycine + Tetrahydrofolate + NAD+ <=> 5,10-Methylenetetrahydrofolate + Ammonia + CO2 + NADH + H+ (R01221, EC 1.4.1.27). Catalysed by dihydrolipoyl dehydrogenase: A9404_03280; glycine cleavage system H protein: A9404_05920.
* Uridine <=> alpha-D-Ribose 1-phosphate. Uridine + Orthophosphate <=> Uracil + alpha-D-Ribose 1-phosphate (R01876, EC 2.4.2.2). Catalysed by purine/pyrimidine-nucleoside phosphorylase: A9404_11490.
* GTP <=> 2,5-Diamino-6-(5-phospho-D-ribosylamino)pyrimidin-4(3H)-one. GTP + 4 H2O <=> Formate + 2,5-Diamino-6-(5-phospho-D-ribosylamino)pyrimidin-4(3H)-one + 2 Orthophosphate (R00425, EC 3.5.4.25). Catalysed by 3,4-dihydroxy 2-butanone 4-phosphate synthase / GTP cyclohydrolase II: A9404_06520.
* 2,5-Diamino-6-(5-phospho-D-ribosylamino)pyrimidin-4(3H)-one <=> 5-Amino-6-(5'-phosphoribosylamino)uracil. 2,5-Diamino-6-(5-phospho-D-ribosylamino)pyrimidin-4(3H)-one + H2O <=> 5-Amino-6-(5'-phosphoribosylamino)uracil + Ammonia (R03459, EC 3.5.4.26). Catalysed by diaminohydroxyphosphoribosylaminopyrimidine deaminase / 5-amino-6-(5-phosphoribosylamino)uracil reductase: A9404_06530.
* 5-Amino-6-(5'-phosphoribosylamino)uracil <=> 5-Amino-6-(5'-phospho-D-ribitylamino)uracil. 5-Amino-6-(5'-phospho-D-ribitylamino)uracil + NADP+ <=> 5-Amino-6-(5'-phosphoribosylamino)uracil + NADPH + H+ (R03458, EC 1.1.1.193). Catalysed by diaminohydroxyphosphoribosylaminopyrimidine deaminase / 5-amino-6-(5-phosphoribosylamino)uracil reductase: A9404_06530.
* D-Ribulose 5-phosphate <=> L-3,4-Dihydroxybutan-2-one 4-phosphate. D-Ribulose 5-phosphate <=> L-3,4-Dihydroxybutan-2-one 4-phosphate + Formate (R07281, EC 4.1.99.12). Catalysed by 3,4-dihydroxy 2-butanone 4-phosphate synthase / GTP cyclohydrolase II: A9404_06520.
* 5-Amino-6-(1-D-ribitylamino)uracil + L-3,4-Dihydroxybutan-2-one 4-phosphate <=> 6,7-Dimethyl-8-(D-ribityl)lumazine. 5-Amino-6-(1-D-ribitylamino)uracil + L-3,4-Dihydroxybutan-2-one 4-phosphate <=> 6,7-Dimethyl-8-(D-ribityl)lumazine + 2 H2O + Orthophosphate (R04457, EC 2.5.1.78). Catalysed by 6,7-dimethyl-8-ribityllumazine synthase: A9404_06515.
* Riboflavin <=> FMN. ATP + Riboflavin <=> ADP + FMN (R00549, EC 2.7.1.26). Catalysed by riboflavin kinase / FMN adenylyltransferase: A9404_08120.
* FMN <=> FAD. ATP + FMN <=> Diphosphate + FAD (R00161, EC 2.7.7.2). Catalysed by riboflavin kinase / FMN adenylyltransferase: A9404_08120.
* Demethylmenaquinol <=> Menaquinol. Demethylmenaquinol + S-Adenosyl-L-methionine <=> Menaquinol + S-Adenosyl-L-homocysteine (R09736, EC 2.1.1.163). Catalysed by demethylmenaquinone methyltransferase / 2-methoxy-6-polyprenyl-1,4-benzoquinol methylase: A9404_04615.
* D-Glucuronate <=> L-Gulonate. L-Gulonate + NADP+ <=> D-Glucuronate + NADPH + H+ (R01481, EC 1.1.1.2). Catalysed by alcohol dehydrogenase (NADP+): A9404_01395.
* Cob(II)yrinate a,c diamide <=> Adenosyl cobyrinate a,c diamide. 2 ATP + 2 Cob(II)yrinate a,c diamide + [Reduced NADPH---hemoprotein reductase] <=> 2 Triphosphate + 2 Adenosyl cobyrinate a,c diamide + [Oxidized NADPH---hemoprotein reductase] (R12184, EC 2.5.1.17). Catalysed by cob(I)alamin adenosyltransferase: A9404_02905.
* N1-(5-Phospho-alpha-D-ribosyl)-5,6-dimethylbenzimidazole <=> alpha-Ribazole. N1-(5-Phospho-alpha-D-ribosyl)-5,6-dimethylbenzimidazole + H2O <=> alpha-Ribazole + Orthophosphate (R04594, EC 3.1.3.73). Catalysed by alpha-ribazole phosphatase: A9404_11450.
* trans-Cinnamate <=> cis-3-(3-Carboxyethenyl)-3,5-cyclohexadiene-1,2-diol. trans-Cinnamate + Oxygen + NADH + H+ <=> cis-3-(3-Carboxyethenyl)-3,5-cyclohexadiene-1,2-diol + NAD+ (R06783, EC 1.14.12.19). Catalysed by 3-phenylpropionate/trans-cinnamate dioxygenase ferredoxin component: A9404_02060.
* Oxaloacetate + Propanoyl-CoA <=> 2-Methylcitrate. 2-Methylcitrate + CoA <=> Propanoyl-CoA + Oxaloacetate + H2O (R00931, EC 2.3.3.5). Catalysed by 2-methylcitrate synthase: A9404_07460.
* (Z)-But-2-ene-1,2,3-tricarboxylate <=> (2S,3R)-3-Hydroxybutane-1,2,3-tricarboxylate. (2S,3R)-3-Hydroxybutane-1,2,3-tricarboxylate <=> (Z)-But-2-ene-1,2,3-tricarboxylate + H2O (R04425, EC 4.2.1.99). Catalysed by aconitate hydratase 2 / 2-methylisocitrate dehydratase: A9404_02855.
* L-Leucine <=> 4-Methyl-2-oxopentanoate. L-Leucine + 2-Oxoglutarate <=> 4-Methyl-2-oxopentanoate + L-Glutamate (R01090, EC 2.6.1.42). Catalysed by branched-chain amino acid aminotransferase: A9404_09870.
* Oxaloacetate <=> L-Aspartate. L-Aspartate + 2-Oxoglutarate <=> Oxaloacetate + L-Glutamate (R00355, EC 2.6.1.1). Catalysed by aspartate aminotransferase: A9404_10715.
* Anthraniloyl-CoA <=> 2-Methylquinolin-4-ol. Anthraniloyl-CoA + 2 Malonyl-CoA <=> 2-Methylquinolin-4-ol + 3 CO2 + 3 CoA (R12049, EC 2.3.1.-). Catalysed by acyl carrier protein: A9404_03300, A9404_04230, A9404_05630, A9404_12160, A9404_12170.
* Indoleglycerol phosphate <=> Indole. Indoleglycerol phosphate <=> Indole + D-Glyceraldehyde 3-phosphate (R02340, EC 4.2.1.20). Catalysed by tryptophan synthase alpha chain: A9404_03035; tryptophan synthase beta chain: A9404_03040.
* Nitrogen <=> Ammonia. 16 ATP + Nitrogen + 8 Reduced ferredoxin + 8 H+ + 16 H2O <=> 16 Orthophosphate + 16 ADP + 8 Oxidized ferredoxin + 2 Ammonia + Hydrogen (R05185, EC 1.18.6.1). Catalysed by nitrogenase molybdenum-iron protein alpha chain: A9404_01620; nitrogenase iron protein NifH: A9404_01625; nitrogenase molybdenum-iron protein beta chain: A9404_01615.
* Acetate <=> Acetyl phosphate. ATP + Acetate <=> ADP + Acetyl phosphate (R00315, EC 2.7.2.1). Catalysed by acetate kinase: A9404_05280.
* Acetate <=> Acetyl-CoA. ATP + Acetate + CoA <=> AMP + Diphosphate + Acetyl-CoA (R00235, EC 6.2.1.1). Catalysed by acetyl-CoA synthetase: A9404_10865.
* 5,10-Methylenetetrahydrofolate <=> 5-Methyltetrahydrofolate. 5-Methyltetrahydrofolate + NAD+ <=> 5,10-Methylenetetrahydrofolate + NADH + H+ (R07168, EC 1.5.1.54). Catalysed by methylenetetrahydrofolate reductase (NADH): A9404_07205.
* Thiamin monophosphate <=> Thiamine. Thiamin monophosphate + H2O <=> Thiamine + Orthophosphate (R02135, EC 3.1.3.100). Catalysed by ribosome biogenesis GTPase / thiamine phosphate phosphatase: A9404_03350.
* L-Threonine <=> 2-Oxobutanoate. L-Threonine <=> 2-Oxobutanoate + Ammonia (R00996, EC 4.3.1.19). Catalysed by threonine dehydratase: A9404_03750.
* S-Adenosyl-L-homocysteine <=> S-Ribosyl-L-homocysteine. S-Adenosyl-L-homocysteine + H2O <=> S-Ribosyl-L-homocysteine + Adenine (R00194, EC 3.2.2.9). Catalysed by adenosylhomocysteine nucleosidase: A9404_00905.
* 7,8-Dihydroneopterin 3'-triphosphate <=> 6-Pyruvoyltetrahydropterin. 7,8-Dihydroneopterin 3'-triphosphate <=> 6-Pyruvoyltetrahydropterin + Triphosphate (R04286, EC 4.2.3.12). Catalysed by 6-pyruvoyltetrahydropterin/6-carboxytetrahydropterin synthase: A9404_05770.
* L-Serine <=> O-Acetyl-L-serine. L-Serine + Acetyl-CoA <=> O-Acetyl-L-serine + CoA (R00586, EC 2.3.1.30). Catalysed by serine O-acetyltransferase: A9404_01545, A9404_09420.
* Ammonia <=> L-Glutamine. ATP + L-Glutamate + Ammonia <=> ADP + Orthophosphate + L-Glutamine (R00253, EC 6.3.1.2). Catalysed by glutamine synthetase: A9404_07825, A9404_08270, A9404_08895, A9404_08940.
* Sedoheptulose 7-phosphate <=> D-glycero-beta-D-manno-Heptose 7-phosphate (R05645, EC 5.3.1.28). Catalysed by D-sedoheptulose 7-phosphate isomerase: A9404_03225.
* 3-Oxopropanoate <=> Acetyl-CoA. 3-Oxopropanoate + CoA + NAD+ <=> Acetyl-CoA + CO2 + NADH + H+ (R00705, EC 1.2.1.18, 1.2.1.27). Catalysed by malonate-semialdehyde dehydrogenase (acetylating) / methylmalonate-semialdehyde dehydrogenase: A9404_08880.
* 3-Oxopropanoate <=> Acetyl-CoA. 3-Oxopropanoate + CoA + NADP+ <=> Acetyl-CoA + CO2 + NADPH + H+ (R00706, EC 1.2.1.18). Catalysed by malonate-semialdehyde dehydrogenase (acetylating) / methylmalonate-semialdehyde dehydrogenase: A9404_08880.
* L-Serine <=> Pyruvate. L-Serine <=> Pyruvate + Ammonia (R00220, EC 4.3.1.19). Catalysed by threonine dehydratase: A9404_03750.
* 8-Amino-7-(carboxyamino)nonanoate <=> Dethiobiotin. 8-Amino-7-(carboxyamino)nonanoate + ATP <=> Dethiobiotin + ADP + Orthophosphate (R12934, EC 6.3.3.3). Catalysed by dethiobiotin synthetase: A9404_06615.
* 1D-myo-Inositol 3-phosphate <=> myo-Inositol. 1D-myo-Inositol 3-phosphate + H2O <=> myo-Inositol + Orthophosphate (R01187, EC 3.1.3.25). Catalysed by myo-inositol-1(or 4)-monophosphatase: A9404_08495, A9404_09410.
* N-Acetylputrescine <=> N4-Acetylaminobutanal. N-Acetylputrescine + H2O + Oxygen <=> N4-Acetylaminobutanal + Ammonia + Hydrogen peroxide (R04025, EC 1.4.3.4). Catalysed by monoamine oxidase: A9404_01435.
* gamma-L-Glutamylputrescine <=> gamma-Glutamyl-gamma-aminobutyraldehyde. gamma-L-Glutamylputrescine + H2O + Oxygen <=> gamma-Glutamyl-gamma-aminobutyraldehyde + Ammonia + Hydrogen peroxide (R07415, EC 1.4.3.-). Catalysed by gamma-glutamylputrescine oxidase: A9404_08955.
* (S)-Malate <=> Pyruvate + CO2. (S)-Malate + NADP+ <=> Pyruvate + CO2 + NADPH + H+ (R00216, EC 1.1.1.40). Catalysed by malate dehydrogenase (oxaloacetate-decarboxylating)(NADP+): A9404_10190.
* Dihydrolipoylprotein <=> Lipoylprotein. Dihydrolipoylprotein + NAD+ <=> Lipoylprotein + NADH + H+ (R03815, EC 1.8.1.4). Catalysed by dihydrolipoyl dehydrogenase: A9404_03280.
* UDP-alpha-D-galactose <=> UDP-glucose. UDP-glucose <=> UDP-alpha-D-galactose (R00291, EC 5.1.3.2). Catalysed by UDP-glucose 4-epimerase: A9404_09615.
* 1-Acyl-sn-glycerol 3-phosphate <=> Phosphatidate. Phosphatidate + CoA <=> 1-Acyl-sn-glycerol 3-phosphate + Acyl-CoA (R02241, EC 2.3.1.51). Catalysed by 1-acyl-sn-glycerol-3-phosphate acyltransferase: A9404_10815.
* (S)-1-Pyrroline-5-carboxylate <=> L-Proline. L-Proline + NAD+ <=> (S)-1-Pyrroline-5-carboxylate + NADH + H+ (R01248, EC 1.5.1.2). Catalysed by pyrroline-5-carboxylate reductase: A9404_06680.
* Sedoheptulose 7-phosphate <=> D-glycero-alpha-D-manno-Heptose 7-phosphate (R09769, EC 5.3.1.28). Catalysed by D-sedoheptulose 7-phosphate isomerase: A9404_03225.
* Prephenate <=> Phenylpyruvate. Prephenate <=> Phenylpyruvate + H2O + CO2 (R01373, EC 4.2.1.51). Catalysed by chorismate mutase / prephenate dehydratase: A9404_04660.
* Phenylpyruvate <=> L-Phenylalanine. L-Phenylalanine + 2-Oxoglutarate <=> Phenylpyruvate + L-Glutamate (R00694, EC 2.6.1.1, 2.6.1.9). Catalysed by aspartate aminotransferase: A9404_10715; histidinol-phosphate aminotransferase: A9404_01200, A9404_04655.
* alpha-D-Glucose 6-phosphate <=> D-Glucose 1-phosphate. D-Glucose 1-phosphate <=> alpha-D-Glucose 6-phosphate (R00959, EC 5.4.2.2). Catalysed by phosphoglucomutase: A9404_06405.
* Toluene <=> Benzyl alcohol. Benzyl alcohol + 2 Oxidized ferredoxin + H2O <=> Toluene + Oxygen + 2 Reduced ferredoxin + 2 H+ (R02550, EC 1.14.15.26, 1.14.13.-). Catalysed by toluene monooxygenase system ferredoxin subunit: A9404_01470.
* L-Arogenate <=> L-Phenylalanine. L-Arogenate <=> L-Phenylalanine + H2O + CO2 (R00691, EC 4.2.1.51). Catalysed by chorismate mutase / prephenate dehydratase: A9404_04660.
* Thiosulfate <=> Tetrathionate. 2 Thiosulfate + 2 Ferricytochrome c <=> Tetrathionate + 2 Ferrocytochrome c (R00029, EC 1.8.2.2). Catalysed by thiosulfate dehydrogenase: A9404_01070.
* UDP-N-acetyl-alpha-D-glucosamine <=> UDP-N-acetyl-D-mannosamine (R00420, EC 5.1.3.14). Catalysed by UDP-N-acetylglucosamine 2-epimerase (non-hydrolysing): A9404_06825.
* Ubiquinone + NADH + H+ => Ubiquinol + NAD+. Ubiquinone + NADH + H+ + 4 H+ <=> Ubiquinol + NAD+ + 4 H+ (R11945, EC 7.1.1.2). Catalysed by NADH-quinone oxidoreductase subunit A: A9404_07050; NADH-quinone oxidoreductase subunit B: A9404_07045; NADH-quinone oxidoreductase subunit C: A9404_07040; NADH-quinone oxidoreductase subunit D: A9404_07035; NADH-quinone oxidoreductase subunit E: A9404_07030; NADH-quinone oxidoreductase subunit F: A9404_07025; NADH-quinone oxidoreductase subunit G: A9404_07020; NADH-quinone oxidoreductase subunit H: A9404_07015; NADH-quinone oxidoreductase subunit I: A9404_07010; NADH-quinone oxidoreductase subunit J: A9404_07005; NADH-quinone oxidoreductase subunit K: A9404_07000; NADH-quinone oxidoreductase subunit L: A9404_06995; NADH-quinone oxidoreductase subunit M: A9404_06990; NADH-quinone oxidoreductase subunit N: A9404_06985.
* D-Ribose 5-phosphate <=> 5-Phospho-alpha-D-ribose 1-diphosphate. ATP + D-Ribose 5-phosphate <=> AMP + 5-Phospho-alpha-D-ribose 1-diphosphate (R01049, EC 2.7.6.1). Catalysed by ribose-phosphate pyrophosphokinase: A9404_03090.
* Thiosulfate <=> Sulfate. Thiosulfate + 5 H2O + 8 Ferricytochrome c <=> 2 Sulfate + 8 Ferrocytochrome c + 10 H+ (R10151). Catalysed by L-cysteine S-thiosulfotransferase: A9404_05555; L-cysteine S-thiosulfotransferase: A9404_05550; S-sulfosulfanyl-L-cysteine sulfohydrolase: A9404_05595; sulfane dehydrogenase subunit SoxC: A9404_12910; sulfur-oxidizing protein SoxY: A9404_10105; sulfur-oxidizing protein SoxZ: A9404_10100; S-disulfanyl-L-cysteine oxidoreductase SoxD: A9404_12905.
* 2-Oxoadipate <=> Glutaryl-CoA. 2-Oxoadipate + CoA + NAD+ <=> Glutaryl-CoA + CO2 + NADH + H+ (R01933, EC 1.2.1.-). Catalysed by dihydrolipoyl dehydrogenase: A9404_03280.
* Malonyl-[acyl-carrier protein] + Hexadecanoyl-[acp] <=> 3-Oxostearoyl-[acp]. Hexadecanoyl-[acp] + Malonyl-[acyl-carrier protein] <=> 3-Oxostearoyl-[acp] + Acyl-carrier protein + CO2 (R07762, EC 2.3.1.179, 2.3.1.41). Catalysed by 3-oxoacyl-[acyl-carrier-protein] synthase I: A9404_11925, A9404_12225; 3-oxoacyl-[acyl-carrier-protein] synthase II: A9404_04235, A9404_05625, A9404_12165.
* 3-Oxostearoyl-[acp] <=> (3R)-3-Hydroxyoctadecanoyl-[acyl-carrier protein]. 3-Oxostearoyl-[acp] + NADPH + H+ <=> (3R)-3-Hydroxyoctadecanoyl-[acyl-carrier protein] + NADP+ (R07763, EC 1.1.1.100). Catalysed by 3-oxoacyl-[acyl-carrier protein] reductase: A9404_01410, fabG, A9404_12215.
* (3R)-3-Hydroxyoctadecanoyl-[acyl-carrier protein] <=> (2E)-Octadecenoyl-[acp]. (3R)-3-Hydroxyoctadecanoyl-[acyl-carrier protein] <=> (2E)-Octadecenoyl-[acp] + H2O (R07764, EC 2.3.1.-, 4.2.1.-). Catalysed by 3-hydroxyacyl-[acyl-carrier-protein] dehydratase: A9404_00750.
* (2E)-Octadecenoyl-[acp] <=> Octadecanoyl-[acyl-carrier protein]. (2E)-Octadecenoyl-[acp] + NADH + H+ <=> Octadecanoyl-[acyl-carrier protein] + NAD+ (R07765, EC 1.3.1.9). Catalysed by enoyl-[acyl-carrier protein] reductase I: A9404_11740.
* Retinol <=> Retinal. Retinol + NAD+ <=> Retinal + NADH + H+ (R02124, EC 1.1.1.1). Catalysed by S-(hydroxymethyl)glutathione dehydrogenase / alcohol dehydrogenase: A9404_02205.
* CoA <=> Acyl-carrier protein. CoA + Apo-[acyl-carrier protein] <=> Adenosine 3',5'-bisphosphate + Acyl-carrier protein (R01625, EC 2.7.8.7). Catalysed by holo-[acyl-carrier protein] synthase: A9404_05310.
* Pantetheine 4'-phosphate <=> Dephospho-CoA. Dephospho-CoA + H2O <=> Pantetheine 4'-phosphate + AMP (R03036, EC 3.6.1.9). Catalysed by nucleoside triphosphate diphosphatase: A9404_05970.
